One subsystem of Latilactobacillus_fuchuensis_ELA214068__testmultiplegenomes.RAST.fbamodel (TheMEMOLab/SalmonMicrobialGenomeAtlas_SMGA), a genome-scale metabolic model of Latilactobacillus fuchuensis: 9 reactions and 5 genes.
The model file names no subsystems; reactions are grouped by the subsystem or pathway that their identifiers have in BiGG, VMH, KEGG or MetaCyc, so a group may be only a fragment of its pathway.

- HMG-CoA + 2 H+ + 2 NADPH → 2 NADP + Mevalonic acid + CoA in the cytosol_0. Mevalonate NADP plus oxidoreductase CoA acylating (EC 1.1.1.34), encoded by unknown gene.
- ATP + Mevalonic acid → ADP + H+ + 5-phosphomevalonate in the cytosol_0. ATP:(R)-mevalonate 5-phosphotransferase (EC 2.7.1.36), encoded by Latilactobacillus_fuchuensis_ELA214068__testmultiplegenomes.RAST.CDS.359.
- ATP + H+ + 5-phosphomevalonate → ADP + 5-diphosphomevalonate in the cytosol_0. ATP:(R)-5-phosphomevalonate phosphotransferase (EC 2.7.4.2), encoded by Latilactobacillus_fuchuensis_ELA214068__testmultiplegenomes.RAST.CDS.361.
- ATP + 5-diphosphomevalonate → ADP + Phosphate + CO2 + Isopentenyldiphosphate in the cytosol_0. ATP R 5 diphosphomevalonate carboxy lyase adding ATP isopentenyl diphosphate forming (EC 4.1.1.33), encoded by Latilactobacillus_fuchuensis_ELA214068__testmultiplegenomes.RAST.CDS.360.
- Isopentenyldiphosphate ⇌ DMAPP in the cytosol_0. Isopentenyl-diphosphate delta3-delta2-isomerase (EC 5.3.3.2), encoded by Latilactobacillus_fuchuensis_ELA214068__testmultiplegenomes.RAST.CDS.362.
- Isopentenyldiphosphate + DMAPP → PPi + Geranyldiphosphate + H+ in the cytosol_0. Dimethylallyl-diphosphate:isopentenyl-diphosphate (EC 2.5.1.1), encoded by unknown gene.
- Isopentenyldiphosphate + Geranyldiphosphate → PPi + H+ + Farnesyldiphosphate in the cytosol_0. Geranyl-diphosphate:isopentenyl-diphosphate geranyltrans-transferase (EC 2.5.1.10), encoded by Latilactobacillus_fuchuensis_ELA214068__testmultiplegenomes.RAST.CDS.1240.
- Farnesyldiphosphate + 4 Isopentenyldiphosphate → 4 PPi + 4 H+ + all-trans-Heptaprenyl diphosphate in the cytosol_0. (2E,6E)-farnesyl-diphosphate:isopentenyl-diphosphate farnesyltranstransferase (adding 4 isopentenyl units) (EC 2.5.1.30), encoded by unknown gene.
- trans,trans,cis-Geranylgeranyl diphosphate + 7 Isopentenyldiphosphate → 7 PPi + Bactoprenyl diphosphate + 7 H+ in the cytosol_0. 2E 6E farnesyl diphosphate isopentenyl diphosphate cistransferase adding 8 isopentenyl units (EC 2.5.1.31), encoded by unknown gene.

Genes: Latilactobacillus_fuchuensis_ELA214068__testmultiplegenomes.RAST.CDS.362, Latilactobacillus_fuchuensis_ELA214068__testmultiplegenomes.RAST.CDS.360, Latilactobacillus_fuchuensis_ELA214068__testmultiplegenomes.RAST.CDS.359, Latilactobacillus_fuchuensis_ELA214068__testmultiplegenomes.RAST.CDS.361, Latilactobacillus_fuchuensis_ELA214068__testmultiplegenomes.RAST.CDS.1240

Subsystem: Terpenoid backbone biosynthesis